One subsystem of M_Bacteroides_ovatus_ATCC_8483 (IdunBurgos/SteadierCom-Case-Studies), a genome-scale metabolic model of Bacteroides ovatus ATCC 8483: 8 reactions and 8 genes.
The model file names no subsystems; reactions are grouped by the subsystem or pathway that their identifiers have in BiGG, VMH, KEGG or MetaCyc, so a group may be only a fragment of its pathway.

reaction | equation | compartment | EC | gene rule | PMID
Adenosylhomocysteinase | S-Adenosyl-L-homocysteine + H2O <-> Adenosine + L-homocysteine | cytoplasm | 3.3.1.1 | 411476.11.peg.740 | -
S-adenosylhomocysteine nucleosidase reversible | S-Adenosyl-L-homocysteine + H2O <-> Adenine + S-Ribosyl-L-homocysteine | cytoplasm | 3.2.2.9 | 411476.11.peg.4473 | -
L-methionine-S-oxide reductase, reversible | L-Methionine Sulfoxide + Reduced thioredoxin <-> H2O + L-methionine + Oxidized thioredoxin | cytoplasm | 1.8.4.13, 1.8.4.14 | 411476.11.peg.547 | -
cysteine synthase (Thiosulfate) | O-Acetyl-L-serine + Reduced thioredoxin + thiosulfate(2-) <-> Acetate + L-cysteine + H+ + Sulfite + Oxidized thioredoxin | cytoplasm | 2.5.1.47 | 411476.11.peg.2332 or 411476.11.peg.3921 | -
O-succinylhomoserine lyase reversible | L-cysteine + O-Succinyl-L-homoserine <-> L-cystathionine + H+ + Succinate | cytoplasm | 4.2.99.9 | - | -
Serine acetyltransferase (EC 2.3.1.30) | Acetyl-CoA + L-serine -> O-Acetyl-L-serine + CoA | cytoplasm | 2.3.1.30 | 411476.11.3562_4.peg or 411476.11.978_1.peg | -
O-succinylhomoserine lyase (elimination) | H2O + O-Succinyl-L-homoserine -> 2-Oxobutanoate + H+ + Ammonium + Succinate | cytoplasm | - | - | -
L-Serine Ammonia-Lyase Ec:4.3.1.17 | L-serine -> Ammonium + Pyruvate | cytoplasm | 4.3.1.17 | 411476.11.peg.4714 | -

Subsystem: Methionine and cysteine metabolism